tetrahydrofolatebiosynthesisI in an organism or community that the file does not name
Subsystem of PlantCoreMetabolism v1.3.0 (lisa-schoenherr/BHAC_C3_C4_model), a genome-scale metabolic model of an organism or community that the file does not name. It holds 3 reactions.

- H+ + Dihydrofolate + NADPH → Tetrahydrofolate + NADP in the mitochondrion. DIHYDROFOLATEREDUCT-RXN:Dihydrofolate reductase (EC 1.5.1.3), no gene assigned.
- 10-FORMYL-THF + 0.42 H+ + 5-PHOSPHO-RIBOSYL-GLYCINEAMIDE → Tetrahydrofolate + 5-P-RIBOSYL-N-FORMYLGLYCINEAMIDE in the plastid. GART-RXN:Phosphoribosylglycinamide formyltransferase (EC 2.1.2.2), no gene assigned.
- 5-10-METHENYL-THF + H2O → H+ + 10-FORMYL-THF in the cytoplasm. METHENYLTHFCYCLOHYDRO-RXN:Methenyltetrahydrofolate cyclohydrolase (EC 3.5.4.9), no gene assigned.